Butanoate metabolism in Blautia wexlerae (metagenomic species pangenome msp_0076)
Subsystem of Gut microbiome atlas model msp_0076, a genome-scale metabolic model of Blautia wexlerae (metagenomic species pangenome msp_0076). It holds 9 reactions.
The model file names no subsystems; reactions are grouped by the subsystem or pathway that their identifiers have in BiGG, VMH, KEGG or MetaCyc, so a group may be only a fragment of its pathway.

reaction | equation | compartment | EC | gene rule | PMID
butyraldehyde:NAD+ oxidoreductase (CoA-acetylating) | NAD + CoA + Butanal → NADH + H+ + Butyryl-CoA | cytosol | 1.2.1.10, 1.2.1.57 | - | -
Butanoyl-CoA:acetate CoA-transferase | Acetate + Butyryl-CoA → Acetyl-CoA + Butyrate | cytosol | 2.8.3.8 | - | -
(E)-Glutaconate CoA-transferase | Acetyl-CoA + 2-Hydroxyglutarate ⇌ Acetate + 2-Hydroxyglutaryl-CoA | cytosol | 2.8.3.12 | - | -
acetyl-CoA: 4-hydroxybutanoate CoA transferase | Acetyl-CoA + 4-Hydroxybutanoate ⇌ Acetate + 4-Hydroxybutyryl-CoA | cytosol | 2.8.3.- | - | -
4-hydroxybutyryl-CoA dehydratase | 4-Hydroxybutyryl-CoA ⇌ H2O + 3-Butenoyl-CoA | cytosol | 4.2.1.120 | - | -
Vinylacetyl-CoA delta3-delta2-isomerase | 3-Butenoyl-CoA ⇌ Crotonyl-CoA | cytosol | 5.3.3.3 | - | -
4-Hydroxybutanoate:NAD+ oxidoreductase | NADH + H+ + 4-Oxobutanoate → NAD + 4-Hydroxybutanoate | cytosol | 1.1.1.61 | - | -
(S,S)-Butane-2,3-diol:NAD+ oxidoreductase | NADH + H+ + ACTN → NAD + (S,S)-2,3-Butanediol | cytosol | 1.1.1.76 | - | -
3-Butyn-1-al:NAD+ oxidoreductase | H2O + NAD + 3-Butyn-1-al → NADH + 2 H+ + 3-Butynoate | cytosol | 1.2.1.3 | - | -